# Methane metabolism - Microbacterium sp. J1-1
KEGG pathway micj00680
Organism: Microbacterium sp. J1-1 (Prokaryotes > Bacteria > Actinomycetota > Microbacterium)
The steps and any description are KEGG's general ones. This genome's genes are matched to them by orthology.
Only part of this genome's gene assignments is listed here.
Class: Metabolism > Energy metabolism

Methane is metabolized principally by methanotrophs and methanogens in the global carbon cycle. Methanotrophs consume methane as the only source of carbon, while methanogens produce methane as a metabolic byproduct. Methylotrophs, which are microorganisms that can obtain energy for growth by oxidizing one-carbon compounds, such as methanol and methane, are situated between methanotrophs and methanogens. Methanogens can obtain energy for growth by converting a limited number of substrates to methane under anaerobic conditions. Three types of methanogenic pathways are known: CO2 to methane, methanol to methane, and acetate to methane. Methanogens use 2-mercaptoethanesulfonate (CoM; coenzyme M) as the terminal methyl carrier in methanogenesis and have four enzymes for CoM biosynthesis. Coenzyme B-Coenzyme M heterodisulfide reductase (Hdr), requiring for the final reaction steps of methanogenic pathway, is divided into two types: cytoplasmic HdrABC in most methanogens and membrane-bound HdrED in Methanosarcina species. In methanotrophs and methyltrophs methane is oxidized to form formaldehyde, which is at the diverging point for further oxidation to CO2 for energy source and assimilation for biosynthesis. There are three pathways that convert formaldehyde to C2 or C3 compounds: serine pathway, ribulose monophosphate pathway, and xylulose monophosphate pathway. The first two pathways are found in prokaryotes and the third is found in yeast. As a special case of methylotrophs, various amines can be used as carbon sources in trimethylamine metabolism.

## Serine biosynthesis, glycerate-3P => serine (module M00020, partly present)
1. 3-Phospho-D-glycerate => 3-Phosphonooxypyruvate. Reaction R01513.
2. 3-Phosphonooxypyruvate => O-Phospho-L-serine. O-Phospho-L-serine + 2-Oxoglutarate <=> 3-Phosphonooxypyruvate + L-Glutamate (R04173, EC 2.6.1.52). Catalysed by phosphoserine aminotransferase: serC (LRQ07_12715).
3. O-Phospho-L-serine => L-Serine. O-Phospho-L-serine + H2O <=> L-Serine + Orthophosphate (R00582, EC 3.1.3.3). Catalysed by phosphoserine phosphatase: serB (LRQ07_09560).

## Further reactions
  Acetyl phosphate <=> Acetyl-CoA. Acetyl-CoA + Orthophosphate <=> CoA + Acetyl phosphate (R00230, EC 2.3.1.8). Catalysed by phosphate acetyltransferase: pta (LRQ07_13220).
  (2S)-Lactyl-2-diphospho-5'-guanosine + 7,8-Didemethyl-8-hydroxy-5-deazariboflavin => Coenzyme F420-0. 7,8-Didemethyl-8-hydroxy-5-deazariboflavin + (2S)-Lactyl-2-diphospho-5'-guanosine <=> Coenzyme F420-0 + GMP (R09398, EC 2.7.8.28). Catalysed by LPPG:FO 2-phospho-L-lactate transferase: cofD (LRQ07_17675).
  Coenzyme F420-0 => Coenzyme F420-1. Coenzyme F420-0 + GTP + L-Glutamate <=> Coenzyme F420-1 + GDP + Orthophosphate (R09399, EC 6.3.2.31). Catalysed by dehydro coenzyme F420 reductase / coenzyme F420-0:L-glutamate ligase / coenzyme F420-1:gamma-L-glutamate ligase: cofE (LRQ07_17690).
  Coenzyme F420-1 => Coenzyme F420. Coenzyme F420-1 + GTP + L-Glutamate <=> Coenzyme F420 + GDP + Orthophosphate (R09400, EC 6.3.2.34). Catalysed by dehydro coenzyme F420 reductase / coenzyme F420-0:L-glutamate ligase / coenzyme F420-1:gamma-L-glutamate ligase: cofE.
  D-Fructose 1,6-bisphosphate => D-Fructose 6-phosphate. D-Fructose 1,6-bisphosphate + H2O <=> D-Fructose 6-phosphate + Orthophosphate (R00762, EC 3.1.3.11). Catalysed by fructose-1,6-bisphosphatase II: glpX (LRQ07_05870).
  Enolpyruvoyl-2-diphospho-5'-guanosine + 7,8-Didemethyl-8-hydroxy-5-deazariboflavin => Dehydro coenzyme F420-0. Enolpyruvoyl-2-diphospho-5'-guanosine + 7,8-Didemethyl-8-hydroxy-5-deazariboflavin <=> GMP + Dehydro coenzyme F420-0 (R12648, EC 2.7.8.28). Catalysed by LPPG:FO 2-phospho-L-lactate transferase: cofD.
  Dehydro coenzyme F420-0 => Coenzyme F420-0. Coenzyme F420-0 + FMN <=> Dehydro coenzyme F420-0 + Reduced FMN (R12720, EC 1.3.8.17). Catalysed by dehydro coenzyme F420 reductase / coenzyme F420-0:L-glutamate ligase / coenzyme F420-1:gamma-L-glutamate ligase: cofE.
